One subsystem of P3_B4 (Mvgnu/glyclact), a genome-scale metabolic model of an organism or community that the file does not name: 3 reactions and 1 gene.
The model file names no subsystems; reactions are grouped by the subsystem or pathway that their identifiers have in BiGG, VMH, KEGG or MetaCyc, so a group may be only a fragment of its pathway.

reaction | equation | compartment | EC | gene rule | PMID
Cellulose synthase  UDP forming | H2O [cytosol] + 4 UDPglucose [cytosol] => Cellulose (n=4 repeating units) [periplasm] + 4 H+ [cytosol] + 4 UDP [cytosol] | several | - | IMMFLOJA_00476 | -
Endo 1 4 D glucanase cellolose | Cellulose (n=4 repeating units) + H2O => 2 Cellobiose | periplasm | - | - | -
Beta glucosidase  periplasmic | Cellobiose + H2O => 2 D-Glucose | periplasm | - | - | -

Subsystem: Cell Envelope Biosynthesis, Cellulose Metabolism